Cysteine and methionine metabolism in Prevotella nigrescens F0103
Subsystem of 702439.159 (emmamglass/PATHGENN), a genome-scale metabolic model of Prevotella nigrescens F0103. It holds 15 reactions and 21 genes.
The model file names no subsystems; reactions are grouped by the subsystem or pathway that their identifiers have in BiGG, VMH, KEGG or MetaCyc, so a group may be only a fragment of its pathway.
Gene identifiers with a prefix, such as pit:PIN17_0351, appear to be sequence matches in KEGG and can belong to other species.

- L-Serine ⇌ Dehydroalanine + H2O in the cytosol. L-Serine hydro-lyase (deaminating) (EC 4.3.1.17), encoded by pit:PIN17_0351.
- (2R)-3-Sulfolactate + NAD ⇌ 3-Sulfopyruvate + NADH + H+ in the cytosol. (R)-2-hydroxyacid:NAD+ oxidoreductase (EC 1.1.1.272, 1.1.1.337), encoded by pit:PIN17_A0937.
- 5-Methylthioadenosine + H2O ⇌ 5-Methylthio-D-ribose + Adenine in the cytosol. 5'-methylthioadenosine nucleosidase (EC 3.2.2.16, 3.2.2.9), encoded by pit:PIN17_A1912.
- H2O + S-Adenosyl-homocysteine ⇌ S-Ribosylhomocysteine + Adenine in the cytosol. S-Adenosyl-L-homocysteine homocysteinylribohydrolase (EC 3.2.2.9), encoded by pit:PIN17_A1912.
- S-Ribosylhomocysteine → N-(3-Oxododecanoyl)homoserine lactone + Homocysteine in the cytosol. S-(5-deoxy-D-ribos-5-yl)-L-homocysteine homocysteine-lyase[(4S)-4,5-dihydroxypentan-2,3-dione-forming] (EC 4.4.1.21), encoded by pit:PIN17_A1913.
- 5-Methyltetrahydrofolate + Homocysteine ⇌ L-Methionine + Tetrahydrofolate in the cytosol. 5-Methyltetrahydrofolate:L-homocysteine S-methyltransferase (EC 2.1.1.13), encoded by daa:AKL17_2636.
- L-Methionine + H2O + ATP → Phosphate + PPi + S-Adenosyl-L-methionine + H+ in the cytosol. Methionine Adenosyltransferase (EC 2.5.1.6), encoded by pit:PIN17_A0652.
- S-Adenosyl-L-methionine + DNA cytosine ⇌ S-Adenosyl-homocysteine + DNA 5-methylcytosine + H+ in the cytosol. DNA (cytosine-5-)-methyltransferase (EC 2.1.1.37), encoded by amij:EQM06_00700 or gva:HMPREF0424_0535 or ank:AnaeK_3948 or nmd:NMBG2136_0292 or mani:DP067_03585 or bbd:Belba_2688 or bdh:GV66_10920 or mcak:MCCS_19130 or echg:FY206_05140.
- H2O + L-Methionine → 2-Oxobutyrate + MTTL + NH3 in the cytosol. L-Methionine methanethiol-lyase (deaminating) (EC 4.4.1.11), encoded by cbi:CLJ_B0032.
- H2O + L-Methionine + trdox ⇌ L-Methionine S-oxide + trdrd in the cytosol. L-methionine:oxidized-thioredoxin S-oxidoreductase (EC 1.8.4.13, 1.8.4.14), encoded by pit:PIN17_A0063.
- Acetyl-CoA + L-Serine ⇌ CoA + O-Acetyl-L-serine in the cytosol. Serine Acetyltransferase (EC 2.3.1.30), encoded by mpl:Mpal_1220.
- H2S + O-Acetyl-L-serine → Acetate + L-Cysteine in the cytosol. Cysteine Synthase (EC 2.5.1.47, 2.5.1.65), encoded by pfla:Pflav_073950.
- L-Cysteine + H2O → H2S + NH3 + Pyruvate + H+ in the cytosol. L-Cysteine Hydrogen-Sulfide-Lyase (Deaminating; Pyruvate-Forming) (EC 4.1.99.1, 4.4.1.1, 4.4.1.28), encoded by mvu:Metvu_0638 or pit:PIN17_A0842.
- L-Cystine + H2O ⇌ Thiocysteine + NH3 + Pyruvate in the cytosol. L-Cystine L-Cysteine-Lyase (Deaminating) (EC 4.4.1.1, 4.4.1.8), encoded by pit:PIN17_A0842.
- (2R)-2-azaniumyl-4-{[(2R)-2-azaniumyl-2-carboxylatoethyl]sulfanyl}butanoate + H2O → NH3 + Pyruvate + Homocysteine in the cytosol. Beta-cystathionase (EC 4.4.1.8), encoded by pit:PIN17_A0842.